One subsystem of EMBL GEMs Lactobacillus brevis ATCC 367, a genome-scale metabolic model of Lactobacillus brevis ATCC 367: 39 reactions.
The model file names no subsystems; reactions are grouped by the subsystem or pathway that their identifiers have in BiGG, VMH, KEGG or MetaCyc, so a group may be only a fragment of its pathway.

- 2',3'-Cyclic AMP [extracellular space] ⇌ 2',3'-Cyclic AMP [periplasm]. 23cAMP transport via diffusion (extracellular to periplasm), no gene assigned.
- 2',3'-Cyclic CMP [extracellular space] ⇌ 2',3'-Cyclic CMP [periplasm]. 23cCMP transport via diffusion (extracellular to periplasm), no gene assigned.
- 2',3'-Cyclic GMP [extracellular space] ⇌ 2',3'-Cyclic GMP [periplasm]. 23cGMP transport via diffusion (extracellular to periplasm), no gene assigned.
- 2',3'-Cyclic UMP [extracellular space] ⇌ 2',3'-Cyclic UMP [periplasm]. 23cUMP transport via diffusion (extracellular to periplasm), no gene assigned.
- D-Glycerate 2-phosphate [extracellular space] ⇌ D-Glycerate 2-phosphate [periplasm]. D Glycerate 2 phosphate transport via diffusion extracellular to periplasm, no gene assigned.
- 3-Phospho-D-glycerate [extracellular space] ⇌ 3-Phospho-D-glycerate [periplasm]. 3 Phospho D glycerate transport via diffusion extracellular to periplasm, no gene assigned.
- L-alanine-D-glutamate-meso-2,6-diaminoheptanedioate-D-alanine [extracellular space] ⇌ L-alanine-D-glutamate-meso-2,6-diaminoheptanedioate-D-alanine [periplasm]. LalaDgluMdapDala (pentapeptide) transport via diffusion (extracellular to periplasm), no gene assigned.
- N-Acetylmuramate [extracellular space] → N-Acetylmuramate [periplasm]. N-acetylmuramate transport via diffusion (extracellular to periplasm), no gene assigned.
- Aminoimidazole-riboside [extracellular space] ⇌ Aminoimidazole-riboside [periplasm]. Aminoimidazole riboside transport via diffusion extracellular to periplasm, no gene assigned.
- L-Alanine [extracellular space] ⇌ L-Alanine [periplasm]. L-alanine transport via diffusion (extracellular to periplasm), no gene assigned.
- N-Acetyl-D-glucosamine(anhydrous)N-Acetylmuramic acid [extracellular space] ⇌ N-Acetyl-D-glucosamine(anhydrous)N-Acetylmuramic acid [periplasm]. GlcNAc-anhMurNAc transport via diffusion (extracellular to periplasm), no gene assigned.
- L-Arginine [extracellular space] ⇌ L-Arginine [periplasm]. L-arginine transport via diffusion (extracellular to periplasm), no gene assigned.
- Beta-Alanine [extracellular space] ⇌ Beta-Alanine [periplasm]. Beta-alanine transport via diffusion (extracellular to periplasm), no gene assigned.
- Cadmium [extracellular space] ⇌ Cadmium [periplasm]. Cadmium (Cd+2) transport via diffusion (extracellular to periplasm), no gene assigned.
- Chloride [extracellular space] ⇌ Chloride [periplasm]. Chloride (Cl-1) transport via diffusion (extracellular to periplasm), no gene assigned.
- Co2+ [extracellular space] ⇌ Co2+ [periplasm]. Cobalt (Co+2) transport via diffusion (extracellular to periplasm), no gene assigned.
- L-Carnitine [extracellular space] ⇌ L-Carnitine [periplasm]. L-carnitine transport via diffusion (extracellular to periplasm), no gene assigned.
- Cu+ [extracellular space] ⇌ Cu+ [periplasm]. Copper (Cu+1) transport via diffusion (extracellular to periplasm), no gene assigned.
- Cytidine [extracellular space] ⇌ Cytidine [periplasm]. Cytidine transport via diffusion (extracellular to periplasm), no gene assigned.
- Deoxyribose [extracellular space] ⇌ Deoxyribose [periplasm]. Deoxyribose transport via diffusion extracellular to periplasm, no gene assigned.
- D-Serine [extracellular space] ⇌ D-Serine [periplasm]. D-serine transport via diffusion (extracellular to periplasm), no gene assigned.
- Fe2+ [extracellular space] ⇌ Fe2+ [periplasm]. Iron (II) transport via diffusion (extracellular to periplasm), no gene assigned.
- Glycine [extracellular space] ⇌ Glycine [periplasm]. Glycine transport via diffusion (extracellular to periplasm), no gene assigned.
- Guanosine [extracellular space] ⇌ Guanosine [periplasm]. Guanosine transport via diffusion (extracellular to periplasm), no gene assigned.
- H2O [extracellular space] ⇌ H2O [periplasm]. H2O transport via diffusion (extracellular to periplasm), spontaneous (no gene).
- 3-hydroxycinnamic acid [extracellular space] ⇌ 3-hydroxycinnamic acid [periplasm]. 3-hydroxycinnamic acid transport via diffusion (extracellular to periplasm), no gene assigned.
- L-Histidine [extracellular space] ⇌ L-Histidine [periplasm]. L-histidine transport via diffusion (extracellular to periplasm), no gene assigned.
- 3-(3-hydroxy-phenyl)propionate [extracellular space] ⇌ 3-(3-hydroxy-phenyl)propionate [periplasm]. 3-(3-hydroxyphenyl)propionate transport via diffusion (extracellular to periplasm), no gene assigned.
- L-Lysine [extracellular space] ⇌ L-Lysine [periplasm]. L-lysine transport via diffusion (extracellular to periplasm), no gene assigned.
- L-Methionine [extracellular space] ⇌ L-Methionine [periplasm]. L-methionine transport via diffusion (extracellular to periplasm), no gene assigned.
- Magnesium [extracellular space] ⇌ Magnesium [periplasm]. Magnesium (Mg+2) transport via diffusion (extracellular to periplasm), no gene assigned.
- Mn2+ [extracellular space] ⇌ Mn2+ [periplasm]. Manganese (Mn+2) transport via diffusion (extracellular to periplasm), no gene assigned.
- Ammonium [extracellular space] ⇌ Ammonium [periplasm]. Ammonia transport via diffusion (extracellular to periplasm), spontaneous (no gene).
- Nickel [extracellular space] ⇌ Nickel [periplasm]. Nickel transport via diffusion (extracellular to periplasm), no gene assigned.
- Nitrite [extracellular space] ⇌ Nitrite [periplasm]. Nitrite transport via diffusion (extracellular to periplasm), no gene assigned.
- Phosphoenolpyruvate [extracellular space] ⇌ Phosphoenolpyruvate [periplasm]. Phosphoenolpyruvate transport via diffusion extracellular to periplasm, no gene assigned.
- Phosphate [extracellular space] ⇌ Phosphate [periplasm]. Phosphate transport via diffusion (extracellular to periplasm), no gene assigned.
- Putrescine [extracellular space] ⇌ Putrescine [periplasm]. Putrescine transport via diffusion (extracellular to periplasm), no gene assigned.
- D-Xylose [extracellular space] ⇌ D-Xylose [periplasm]. D-xylose transport via diffusion (extracellular to periplasm), no gene assigned.

Subsystem: Transport, Outer Membrane Porin